I49 (AGStecher/OMM12-Resource): bile acid biosynthesis, neutral pathway
Organism: Limosilactobacillus reuteri
3 reactions.

1. 3alpha,7alpha,12alpha-trihydroxy-5beta-cholanoyl-CoA:propanoyl-CoA C-acyltransferase, EC 2.3.1.176, 2.3.1.154
   Propionyl-CoA + Choloyl-CoA ⇌ CoA + 3alpha,7alpha,12alpha-Trihydroxy-5beta-24-oxocholestanoyl-CoA  (cytosol)

2. 4,8,12-Trimethyltridecanoyl-CoA:propanoyl-CoA C2-4,8,12-trimethyltridecanoyltransferase, EC 2.3.1.176, 2.3.1.154
   Propionyl-CoA + 4,8,12-Trimethyltridecanoyl-CoA ⇌ CoA + 3-Oxopristanoyl-CoA  (cytosol)

3. Propanoyl-CoA:acetyl-CoA C-acyltransferase, EC 2.3.1.176, 2.3.1.154
   Propionyl-CoA + Chenodeoxycholoyl-CoA ⇌ CoA + 3alpha,7alpha-Dihydroxy-5beta-24-oxocholestanoyl-CoA  (cytosol)